S-Adenosyl-L-Methionine Biosynthesis (SMP0436837)

Organism: Mycoplasma pneumoniae M129
Category: Metabolite Pathway / Metabolic
Propagated by homology from SMP0000857

Summary:
S-adenosyl-L-methionine biosynthesis(SAM) is synthesized in the cytosol of the cell from L-methionine and ATP. This reaction is catalyzed by methionine adenosyltransferase. L methione is taken up from the environment through a complex reaction coupled transport and then proceeds too synthesize the s adenosylmethionine through a adenosylmethionine synthase. S-adenosylmethionine then interacts with a hydrogen ion through an adenosylmethionine decarboxylase resulting in a carbon dioxide and a S-adenosyl 3-methioninamine. This compound interacts with a putrescine through a spermidine synthase resulting in a spermidine, a hydrogen ion and a S-methyl-5'-thioadenosine. The latter compound is degraded by interacting with a water molecule through a 5' methylthioadenosine nucleosidase resulting in an adenine and a S-methylthioribose which is then release into the environment